Biosynthesis of cofactors - Ornithobacterium rhinotracheale ORT-UMN 88
KEGG pathway ori01240
Organism: Ornithobacterium rhinotracheale ORT-UMN 88 (Prokaryotes > Bacteria > Bacteroidota > Ornithobacterium)
Derived from the reference map by orthology, which does not show that the pathway is active here.
Class: Pathway map

Pyrimidine ribonucleotide biosynthesis, UMP => UDP/UTP,CDP/CTP (module M00052, complete in this genome):
Step 1: UMP <=> UDP. ATP + UMP <=> ADP + UDP (R00158, EC 2.7.4.22). Catalysed by uridylate kinase: pyrH (Q785_01085).
Step 2: UDP <=> UTP. ATP + UDP <=> ADP + UTP (R00156, EC 2.7.4.6). Catalysed by nucleoside-diphosphate kinase: Q785_10245.
Step 3: UTP => CTP. ATP + UTP + Ammonia <=> ADP + Orthophosphate + CTP (R00571, EC 6.3.4.2). Catalysed by CTP synthase: pyrG (Q785_00130). Alternatively: ATP + UTP + L-Glutamine + H2O <=> ADP + Orthophosphate + CTP + L-Glutamate (R00573, EC 6.3.4.2). Catalysed by CTP synthase: pyrG.
Step 4: CTP <=> CDP. ATP + CDP <=> ADP + CTP (R00570, EC 2.7.4.6). Catalysed by nucleoside-diphosphate kinase: Q785_10245.

Coenzyme A biosynthesis, pantothenate => CoA (module M00120, complete in this genome):
Step 1: Pantothenate => D-4'-Phosphopantothenate. ATP + Pantothenate <=> ADP + D-4'-Phosphopantothenate (R03018, EC 2.7.1.33). Catalysed by type III pantothenate kinase: Q785_04755.
Step 2: D-4'-Phosphopantothenate => (R)-4'-Phosphopantothenoyl-L-cysteine. CTP + D-4'-Phosphopantothenate + L-Cysteine <=> CMP + Diphosphate + (R)-4'-Phosphopantothenoyl-L-cysteine (R04231, EC 6.3.2.5). Catalysed by phosphopantothenoylcysteine decarboxylase / phosphopantothenate---cysteine ligase: Q785_00515.
Step 3: (R)-4'-Phosphopantothenoyl-L-cysteine => Pantetheine 4'-phosphate. (R)-4'-Phosphopantothenoyl-L-cysteine <=> Pantetheine 4'-phosphate + CO2 (R03269, EC 4.1.1.36). Catalysed by phosphopantothenoylcysteine decarboxylase / phosphopantothenate---cysteine ligase: Q785_00515.
Step 4: Pantetheine 4'-phosphate => Dephospho-CoA. ATP + Pantetheine 4'-phosphate <=> Diphosphate + Dephospho-CoA (R03035, EC 2.7.7.3). Catalysed by pantetheine-phosphate adenylyltransferase: Q785_10305.
Step 5: Dephospho-CoA => CoA. ATP + Dephospho-CoA <=> ADP + CoA (R00130, EC 2.7.1.24). Catalysed by dephospho-CoA kinase: Q785_06945.

Biotin biosynthesis, pimeloyl-ACP/CoA => biotin (module M00123, complete in this genome):
Step 1: Pimeloyl-[acyl-carrier protein] => 8-Amino-7-oxononanoate. Pimeloyl-[acyl-carrier protein] + L-Alanine <=> 8-Amino-7-oxononanoate + Acyl-carrier protein + CO2 (R10124, EC 2.3.1.47). Catalysed by 8-amino-7-oxononanoate synthase: Q785_00620.
Step 2: New starting compound: Pimeloyl-CoA => 8-Amino-7-oxononanoate. Pimeloyl-CoA + L-Alanine <=> 8-Amino-7-oxononanoate + CoA + CO2 (R03210, EC 2.3.1.47). Catalysed by 8-amino-7-oxononanoate synthase: Q785_00620.
Step 3: 8-Amino-7-oxononanoate => 7,8-Diaminononanoate. S-Adenosyl-L-methionine + 8-Amino-7-oxononanoate <=> S-Adenosyl-4-methylthio-2-oxobutanoate + 7,8-Diaminononanoate (R03231, EC 2.6.1.62). Catalysed by adenosylmethionine---8-amino-7-oxononanoate aminotransferase: Q785_07840.
Step 4: 7,8-Diaminononanoate => Dethiobiotin. ATP + 7,8-Diaminononanoate + CO2 <=> ADP + Orthophosphate + Dethiobiotin (R03182, EC 6.3.3.3). Catalysed by dethiobiotin synthetase: Q785_03355.
Step 5: Dethiobiotin => Biotin. Dethiobiotin + Sulfur donor + 2 S-Adenosyl-L-methionine + 2 e- + 2 H+ <=> Biotin + 2 L-Methionine + 2 5'-Deoxyadenosine (R01078, EC 2.8.1.6). Catalysed by biotin synthase: Q785_03780.

Adenine ribonucleotide biosynthesis, IMP => ADP,ATP (module M00049, complete in this genome):
Step 1: IMP => N6-(1,2-Dicarboxyethyl)-AMP. GTP + IMP + L-Aspartate <=> GDP + Orthophosphate + N6-(1,2-Dicarboxyethyl)-AMP (R01135, EC 6.3.4.4). Catalysed by adenylosuccinate synthase: Q785_09120.
Step 2: N6-(1,2-Dicarboxyethyl)-AMP => AMP. N6-(1,2-Dicarboxyethyl)-AMP <=> Fumarate + AMP (R01083, EC 4.3.2.2). Catalysed by adenylosuccinate lyase: Q785_09130.
Step 3: AMP => ADP. ATP + AMP <=> 2 ADP (R00127, EC 2.7.4.3). Catalysed by adenylate kinase: Q785_01130.
Step 4: ADP => ATP. ATP + NDP <=> ADP + Nucleoside triphosphate (R00331, EC 2.7.4.6). Catalysed by nucleoside-diphosphate kinase: Q785_10245.

C1-unit interconversion, prokaryotes (module M00140, complete in this genome):
Step 1: Tetrahydrofolate => 5,10-Methylenetetrahydrofolate. 5,10-Methylenetetrahydrofolate + Glycine + H2O <=> Tetrahydrofolate + L-Serine (R00945, EC 2.1.2.1). Catalysed by glycine hydroxymethyltransferase: glyA (Q785_00175).
Step 2: 5,10-Methylenetetrahydrofolate <=> 5,10-Methenyltetrahydrofolate. 5,10-Methylenetetrahydrofolate + NADP+ <=> 5,10-Methenyltetrahydrofolate + NADPH (R01220, EC 1.5.1.5). Catalysed by methylenetetrahydrofolate dehydrogenase (NADP+) / methenyltetrahydrofolate cyclohydrolase: Q785_00850.
Step 3: 5,10-Methenyltetrahydrofolate <=> 10-Formyltetrahydrofolate. 5,10-Methenyltetrahydrofolate + H2O <=> 10-Formyltetrahydrofolate + H+ (R01655, EC 3.5.4.9). Catalysed by methylenetetrahydrofolate dehydrogenase (NADP+) / methenyltetrahydrofolate cyclohydrolase: Q785_00850.
Step 4: 10-Formyltetrahydrofolate => Tetrahydrofolate. Tetrahydrofolate + Formate + ATP <=> ADP + Orthophosphate + 10-Formyltetrahydrofolate (R00943, EC 6.3.4.3). Catalysed by formate--tetrahydrofolate ligase: Q785_01140.

Lipoic acid biosynthesis, plants and bacteria, octanoyl-ACP => dihydrolipoyl-E2/H (module M00881, complete in this genome):
Step 1: Octanoyl-[acp] => [Lipoyl-carrier protein E2]-N6-octanoyl-L-lysine. Octanoyl-[acp] + Lipoyl-carrier protein E2 <=> [Lipoyl-carrier protein E2]-N6-octanoyl-L-lysine + Acyl-carrier protein (R12427, EC 2.3.1.181). Catalysed by lipoyl(octanoyl) transferase: Q785_11965.
Step 2: [Lipoyl-carrier protein E2]-N6-octanoyl-L-lysine => Enzyme N6-(dihydrolipoyl)lysine. [Lipoyl-carrier protein E2]-N6-octanoyl-L-lysine + [Fe-S] cluster scaffold protein carrying a [4Fe-4S]2+ cluster + 2 S-Adenosyl-L-methionine + 2 Reduced [2Fe-2S] ferredoxin + 8 H+ <=> Enzyme N6-(dihydrolipoyl)lysine + [Fe-S] cluster scaffold protein + 2 Hydrogen sulfide + 4 Fe2+ + 2 L-Methionine + 2 5'-Deoxyadenosine + 2 Oxidized [2Fe-2S] ferredoxin (R12423, EC 2.8.1.8). Catalysed by lipoyl synthase: Q785_03810.
Step 3: From the substrate of step 1: Octanoyl-[acp] => [Glycine cleavage system H]-N6-octanoyl-L-lysine. Octanoyl-[acp] + Glycine cleavage system H <=> [Glycine cleavage system H]-N6-octanoyl-L-lysine + Acyl-carrier protein (R12428, EC 2.3.1.181). Catalysed by lipoyl(octanoyl) transferase: Q785_11965.
Step 4: [Glycine cleavage system H]-N6-octanoyl-L-lysine => Dihydrolipoylprotein. [Glycine cleavage system H]-N6-octanoyl-L-lysine + [Fe-S] cluster scaffold protein carrying a [4Fe-4S]2+ cluster + 2 S-Adenosyl-L-methionine + 2 Reduced [2Fe-2S] ferredoxin + 8 H+ <=> Dihydrolipoylprotein + [Fe-S] cluster scaffold protein + 2 Hydrogen sulfide + 4 Fe2+ + 2 L-Methionine + 2 5'-Deoxyadenosine + 2 Oxidized [2Fe-2S] ferredoxin (R12424, EC 2.8.1.8). Catalysed by lipoyl synthase: Q785_03810.

Heme biosynthesis, plants and bacteria, glutamate => heme (module M00121, partly present):
Step 1: L-Glutamate => L-Glutamyl-tRNA(Glu). Reaction R05578. No gene is listed for this step.
Step 2: L-Glutamyl-tRNA(Glu) => (S)-4-Amino-5-oxopentanoate. L-Glutamyl-tRNA(Glu) + NADPH + H+ <=> (S)-4-Amino-5-oxopentanoate + tRNA(Glu) + NADP+ (R04109, EC 1.2.1.70). Catalysed by glutamyl-tRNA reductase: Q785_03705.
Step 3: (S)-4-Amino-5-oxopentanoate => 5-Aminolevulinate. 5-Aminolevulinate <=> (S)-4-Amino-5-oxopentanoate (R02272, EC 5.4.3.8). Catalysed by glutamate-1-semialdehyde 2,1-aminomutase: Q785_06455.
Step 4: 5-Aminolevulinate => Porphobilinogen. 2 5-Aminolevulinate <=> Porphobilinogen + 2 H2O (R00036, EC 4.2.1.24). Catalysed by porphobilinogen synthase: Q785_05060.
Step 5: Porphobilinogen => Hydroxymethylbilane. 4 Porphobilinogen + H2O <=> Hydroxymethylbilane + 4 Ammonia (R00084, EC 2.5.1.61). Catalysed by hydroxymethylbilane synthase: Q785_03710.
Step 6: Hydroxymethylbilane => Uroporphyrinogen III. Hydroxymethylbilane <=> Uroporphyrinogen III + H2O (R03165, EC 4.2.1.75). Catalysed by uroporphyrinogen-III synthase: Q785_03715, Q785_05760.
Step 7: Uroporphyrinogen III => Coproporphyrinogen III. Uroporphyrinogen III <=> Coproporphyrinogen III + 4 CO2 (R03197, EC 4.1.1.37). Catalysed by uroporphyrinogen decarboxylase: hemE (Q785_03720).
Step 8: Coproporphyrinogen III => Protoporphyrinogen IX. Coproporphyrinogen III + 2 S-Adenosyl-L-methionine <=> Protoporphyrinogen IX + 2 CO2 + 2 L-Methionine + 2 5'-Deoxyadenosine (R06895, EC 1.3.98.3). Catalysed by oxygen-independent coproporphyrinogen III oxidase: Q785_01120.
Step 9: Protoporphyrinogen IX => Protoporphyrin. Protoporphyrinogen IX + 3 Acceptor <=> Protoporphyrin + 3 Reduced acceptor (R12605, EC 1.3.99.-). Catalysed by protoporphyrinogen IX oxidase: Q785_01160.
Step 10: Protoporphyrin => Heme. Protoporphyrin + Fe2+ <=> Heme + 2 H+ (R00310, EC 4.98.1.1). Catalysed by protoporphyrin/coproporphyrin ferrochelatase: Q785_06540.

Riboflavin biosynthesis, plants and bacteria, GTP => riboflavin/FMN/FAD (module M00125, partly present):
Step 1: GTP => 2,5-Diamino-6-(5-phospho-D-ribosylamino)pyrimidin-4(3H)-one. GTP + 4 H2O <=> Formate + 2,5-Diamino-6-(5-phospho-D-ribosylamino)pyrimidin-4(3H)-one + 2 Orthophosphate (R00425, EC 3.5.4.25). Catalysed by 3,4-dihydroxy 2-butanone 4-phosphate synthase / GTP cyclohydrolase II: Q785_09565.
Step 2: 2,5-Diamino-6-(5-phospho-D-ribosylamino)pyrimidin-4(3H)-one => 5-Amino-6-(5'-phosphoribosylamino)uracil. 2,5-Diamino-6-(5-phospho-D-ribosylamino)pyrimidin-4(3H)-one + H2O <=> 5-Amino-6-(5'-phosphoribosylamino)uracil + Ammonia (R03459, EC 3.5.4.26). Catalysed by diaminohydroxyphosphoribosylaminopyrimidine deaminase / 5-amino-6-(5-phosphoribosylamino)uracil reductase: Q785_11985.
Step 3: 5-Amino-6-(5'-phosphoribosylamino)uracil => 5-Amino-6-(5'-phospho-D-ribitylamino)uracil. 5-Amino-6-(5'-phospho-D-ribitylamino)uracil + NADP+ <=> 5-Amino-6-(5'-phosphoribosylamino)uracil + NADPH + H+ (R03458, EC 1.1.1.193). Catalysed by diaminohydroxyphosphoribosylaminopyrimidine deaminase / 5-amino-6-(5-phosphoribosylamino)uracil reductase: Q785_11985.
Step 4: 5-Amino-6-(5'-phospho-D-ribitylamino)uracil => 5-Amino-6-(1-D-ribitylamino)uracil. Reaction R07280. No gene is listed for this step.
Step 5: New starting compound: D-Ribulose 5-phosphate => L-3,4-Dihydroxybutan-2-one 4-phosphate. D-Ribulose 5-phosphate <=> L-3,4-Dihydroxybutan-2-one 4-phosphate + Formate (R07281, EC 4.1.99.12). Catalysed by 3,4-dihydroxy 2-butanone 4-phosphate synthase / GTP cyclohydrolase II: Q785_09565.
Step 6: 5-Amino-6-(1-D-ribitylamino)uracil + L-3,4-Dihydroxybutan-2-one 4-phosphate => 6,7-Dimethyl-8-(D-ribityl)lumazine. 5-Amino-6-(1-D-ribitylamino)uracil + L-3,4-Dihydroxybutan-2-one 4-phosphate <=> 6,7-Dimethyl-8-(D-ribityl)lumazine + 2 H2O + Orthophosphate (R04457, EC 2.5.1.78). Catalysed by 6,7-dimethyl-8-ribityllumazine synthase: Q785_05495.
Step 7: 6,7-Dimethyl-8-(D-ribityl)lumazine => Riboflavin. 2 6,7-Dimethyl-8-(D-ribityl)lumazine <=> Riboflavin + 5-Amino-6-(1-D-ribitylamino)uracil (R00066, EC 2.5.1.9). Catalysed by riboflavin synthase: Q785_09355.
Step 8: Riboflavin => FMN. ATP + Riboflavin <=> ADP + FMN (R00549, EC 2.7.1.26). Catalysed by riboflavin kinase / FMN adenylyltransferase: Q785_00860.
Step 9: FMN => FAD. ATP + FMN <=> Diphosphate + FAD (R00161, EC 2.7.7.2). Catalysed by riboflavin kinase / FMN adenylyltransferase: Q785_00860.

Tetrahydrofolate biosynthesis, mediated by ribA and trpF, GTP => THF (module M00840, partly present):
Step 1: GTP => 2,5-Diamino-6-(5-phospho-D-ribosylamino)pyrimidin-4(3H)-one. Reaction R00425 (Q785_09565), as in step 1 of module M00125.
Step 2: 2,5-Diamino-6-(5-phospho-D-ribosylamino)pyrimidin-4(3H)-one => Dihydroneopterin phosphate. Reaction R11072. No gene is listed for this step.
Step 3: Dihydroneopterin phosphate => 7,8-Dihydroneopterin. Reaction R04621. No gene is listed for this step.
Step 4: 7,8-Dihydroneopterin => 6-(Hydroxymethyl)-7,8-dihydropterin. 7,8-Dihydroneopterin <=> Glycolaldehyde + 6-(Hydroxymethyl)-7,8-dihydropterin (R03504, EC 4.1.2.25). Catalysed by 7,8-dihydroneopterin aldolase/epimerase/oxygenase: Q785_06250.
Step 5: 6-(Hydroxymethyl)-7,8-dihydropterin => 6-Hydroxymethyl-7,8-dihydropterin diphosphate. ATP + 6-(Hydroxymethyl)-7,8-dihydropterin <=> AMP + 6-Hydroxymethyl-7,8-dihydropterin diphosphate (R03503, EC 2.7.6.3). Catalysed by 2-amino-4-hydroxy-6-hydroxymethyldihydropteridine diphosphokinase: Q785_04900.
Step 6: From the product of step 4: 6-(Hydroxymethyl)-7,8-dihydropterin => Dihydropteroate. 6-(Hydroxymethyl)-7,8-dihydropterin + 4-Aminobenzoate <=> Dihydropteroate + H2O (R03066, EC 2.5.1.15). Catalysed by dihydropteroate synthase: Q785_10420.
Step 7: From the product of step 5: 6-Hydroxymethyl-7,8-dihydropterin diphosphate => Dihydropteroate. 6-Hydroxymethyl-7,8-dihydropterin diphosphate + 4-Aminobenzoate <=> Diphosphate + Dihydropteroate (R03067, EC 2.5.1.15). Catalysed by dihydropteroate synthase: Q785_10420.
Step 8: Dihydropteroate => Dihydrofolate. ATP + Dihydropteroate + L-Glutamate <=> ADP + Orthophosphate + Dihydrofolate (R02237, EC 6.3.2.12, 6.3.2.17). Catalysed by dihydrofolate synthase / folylpolyglutamate synthase: Q785_06905.
Step 9: Dihydrofolate <=> Tetrahydrofolate. Tetrahydrofolate + NAD+ <=> Dihydrofolate + NADH + H+ (R00936, EC 1.5.1.3). Catalysed by dihydrofolate reductase: Q785_01180. Alternatively: Tetrahydrofolate + NADP+ <=> Dihydrofolate + NADPH + H+ (R00939, EC 1.5.1.3). Catalysed by dihydrofolate reductase: Q785_01180.

Thiamine biosynthesis, prokaryotes, AIR (+ DXP/tyrosine) => TMP/TPP (module M00127, partly present):
Step 1: Sulfur-carrier protein => Adenylyl-[sulfur-carrier protein]. Reaction R07459. No gene is listed for this step.
Step 2: Adenylyl-[sulfur-carrier protein] => Thiocarboxy-[sulfur-carrier protein]. Reaction R07461. No gene is listed for this step.
Step 3: New starting compound: L-Tyrosine => Iminoglycine. L-Tyrosine + S-Adenosyl-L-methionine + Reduced acceptor <=> Iminoglycine + 4-Cresol + 5'-Deoxyadenosine + L-Methionine + Acceptor (R10246, EC 4.1.99.19). Catalysed by 2-iminoacetate synthase: thiH (Q785_11640).
Step 4: 1-Deoxy-D-xylulose 5-phosphate + Iminoglycine + Thiocarboxy-[sulfur-carrier protein] => 2-[(2R,5Z)-2-Carboxy-4-methylthiazol-5(2H)-ylidene]ethyl phosphate. 1-Deoxy-D-xylulose 5-phosphate + Iminoglycine + Thiocarboxy-[sulfur-carrier protein] <=> 2-[(2R,5Z)-2-Carboxy-4-methylthiazol-5(2H)-ylidene]ethyl phosphate + Sulfur-carrier protein + 2 H2O (R10247, EC 2.8.1.10). Catalysed by thiazole synthase: Q785_11645.
Step 5: 2-[(2R,5Z)-2-Carboxy-4-methylthiazol-5(2H)-ylidene]ethyl phosphate => 2-(2-Carboxy-4-methylthiazol-5-yl)ethyl phosphate. Reaction R09977. No gene is listed for this step.
Step 6: New starting compound: Aminoimidazole ribotide => 4-Amino-2-methyl-5-(phosphooxymethyl)pyrimidine. Aminoimidazole ribotide + S-Adenosyl-L-methionine <=> 4-Amino-2-methyl-5-(phosphooxymethyl)pyrimidine + 5'-Deoxyadenosine + L-Methionine + Formate + CO (R03472, EC 4.1.99.17). Catalysed by phosphomethylpyrimidine synthase: Q785_11660.
Step 7: 4-Amino-2-methyl-5-(phosphooxymethyl)pyrimidine => 4-Amino-5-hydroxymethyl-2-methylpyrimidine diphosphate. ATP + 4-Amino-2-methyl-5-(phosphooxymethyl)pyrimidine <=> ADP + 4-Amino-5-hydroxymethyl-2-methylpyrimidine diphosphate (R04509, EC 2.7.4.7). Catalysed by hydroxymethylpyrimidine/phosphomethylpyrimidine kinase: Q785_11630.
Step 8: 4-Amino-5-hydroxymethyl-2-methylpyrimidine diphosphate + 2-(2-Carboxy-4-methylthiazol-5-yl)ethyl phosphate => Thiamin monophosphate. 4-Amino-5-hydroxymethyl-2-methylpyrimidine diphosphate + 2-(2-Carboxy-4-methylthiazol-5-yl)ethyl phosphate <=> Thiamin monophosphate + Diphosphate + CO2 (R10712, EC 2.5.1.3). Catalysed by thiamine-phosphate pyrophosphorylase: Q785_11650, Q785_11655.
Step 9: Thiamin monophosphate => Thiamin diphosphate. ATP + Thiamin monophosphate <=> ADP + Thiamin diphosphate (R00617, EC 2.7.4.16). Catalysed by thiamine-monophosphate kinase: Q785_09345.

Menaquinone biosynthesis, chorismate (+ polyprenyl-PP) => menaquinol (module M00116, partly present):
Step 1: Chorismate <=> Isochorismate. Reaction R01717. No gene is listed for this step.
Step 2: Isochorismate => 2-Succinyl-5-enolpyruvyl-6-hydroxy-3-cyclohexene-1-carboxylate. Isochorismate + 2-Oxoglutarate <=> 2-Succinyl-5-enolpyruvyl-6-hydroxy-3-cyclohexene-1-carboxylate + CO2 (R08165, EC 2.2.1.9). Catalysed by 2-succinyl-5-enolpyruvyl-6-hydroxy-3-cyclohexene-1-carboxylate synthase: Q785_07785.
Step 3: 2-Succinyl-5-enolpyruvyl-6-hydroxy-3-cyclohexene-1-carboxylate => (1R,6R)-6-Hydroxy-2-succinylcyclohexa-2,4-diene-1-carboxylate. Reaction R08166. No gene is listed for this step.
Step 4: (1R,6R)-6-Hydroxy-2-succinylcyclohexa-2,4-diene-1-carboxylate => 2-Succinylbenzoate. Reaction R04031. No gene is listed for this step.
Step 5: 2-Succinylbenzoate => 2-Succinylbenzoyl-CoA. ATP + 2-Succinylbenzoate + CoA <=> AMP + Diphosphate + 2-Succinylbenzoyl-CoA (R04030, EC 6.2.1.26). Catalysed by o-succinylbenzoate---CoA ligase: Q785_00965.
Step 6: 2-Succinylbenzoyl-CoA => 1,4-Dihydroxy-2-naphthoyl-CoA. 2-Succinylbenzoyl-CoA <=> 1,4-Dihydroxy-2-naphthoyl-CoA + H2O (R07263, EC 4.1.3.36). Catalysed by naphthoate synthase: Q785_09540.
Step 7: 1,4-Dihydroxy-2-naphthoyl-CoA => 1,4-Dihydroxy-2-naphthoate. 1,4-Dihydroxy-2-naphthoyl-CoA + H2O <=> 1,4-Dihydroxy-2-naphthoate + CoA (R07262, EC 3.1.2.28). Catalysed by 1,4-dihydroxy-2-naphthoyl-CoA hydrolase: Q785_07705.
Step 8: 1,4-Dihydroxy-2-naphthoate + all-trans-Polyprenyl diphosphate => Demethylmenaquinol. all-trans-Polyprenyl diphosphate + 1,4-Dihydroxy-2-naphthoate <=> Demethylmenaquinol + Diphosphate + CO2 (R10757, EC 2.5.1.74). Catalysed by 1,4-dihydroxy-2-naphthoate polyprenyltransferase: Q785_09425.
Step 9: Demethylmenaquinol => Menaquinol. Demethylmenaquinol + S-Adenosyl-L-methionine <=> Menaquinol + S-Adenosyl-L-homocysteine (R09736, EC 2.1.1.163). Catalysed by demethylmenaquinone methyltransferase / 2-methoxy-6-polyprenyl-1,4-benzoquinol methylase: Q785_10355.

Pimeloyl-ACP biosynthesis, BioC-BioH pathway, malonyl-ACP => pimeloyl-ACP (module M00572, partly present):
Step 1: Malonyl-[acyl-carrier protein] => Malonyl-[acp] methyl ester. Reaction R09543. No gene is listed for this step.
Step 2: Malonyl-[acp] methyl ester => 3-Ketoglutaryl-[acp] methyl ester. Malonyl-[acp] methyl ester + Malonyl-[acyl-carrier protein] <=> 3-Ketoglutaryl-[acp] methyl ester + CO2 + Acyl-carrier protein (R10115, EC 2.3.1.179). Catalysed by 3-oxoacyl-[acyl-carrier-protein] synthase II: Q785_03595, Q785_07835.
Step 3: 3-Ketoglutaryl-[acp] methyl ester => 3-Hydroxyglutaryl-[acp] methyl ester. 3-Ketoglutaryl-[acp] methyl ester + NADPH + H+ <=> 3-Hydroxyglutaryl-[acp] methyl ester + NADP+ (R10116, EC 1.1.1.100). Catalysed by 3-oxoacyl-[acyl-carrier protein] reductase: Q785_11745.
Step 4: 3-Hydroxyglutaryl-[acp] methyl ester => Enoylglutaryl-[acp] methyl ester. Reaction R10117. No gene is listed for this step.
Step 5: Enoylglutaryl-[acp] methyl ester => Glutaryl-[acp] methyl ester. Enoylglutaryl-[acp] methyl ester + NADPH + H+ <=> Glutaryl-[acp] methyl ester + NADP+ (R10118, EC 1.3.1.10). Catalysed by enoyl-[acyl-carrier protein] reductase I: Q785_03725.
Step 6: Glutaryl-[acp] methyl ester => 3-Ketopimeloyl-[acp] methyl ester. Glutaryl-[acp] methyl ester + Malonyl-[acyl-carrier protein] <=> 3-Ketopimeloyl-[acp] methyl ester + CO2 + Acyl-carrier protein (R10119, EC 2.3.1.179). Catalysed by 3-oxoacyl-[acyl-carrier-protein] synthase II: Q785_03595, Q785_07835.
Step 7: 3-Ketopimeloyl-[acp] methyl ester => 3-Hydroxypimeloyl-[acp] methyl ester. 3-Ketopimeloyl-[acp] methyl ester + NADPH + H+ <=> 3-Hydroxypimeloyl-[acp] methyl ester + NADP+ (R10120, EC 1.1.1.100). Catalysed by 3-oxoacyl-[acyl-carrier protein] reductase: Q785_11745.
Step 8: 3-Hydroxypimeloyl-[acp] methyl ester => Enoylpimeloyl-[acp] methyl ester. Reaction R10121. No gene is listed for this step.
Step 9: Enoylpimeloyl-[acp] methyl ester => Pimeloyl-[acyl-carrier protein] methyl ester. Enoylpimeloyl-[acp] methyl ester + NADPH + H+ <=> Pimeloyl-[acyl-carrier protein] methyl ester + NADP+ (R10122, EC 1.3.1.10). Catalysed by enoyl-[acyl-carrier protein] reductase I: Q785_03725.
Step 10: Pimeloyl-[acyl-carrier protein] methyl ester => Pimeloyl-[acyl-carrier protein]. Reaction R09725. No gene is listed for this step.

Pantothenate biosynthesis, valine/L-aspartate => pantothenate (module M00119, partly present):
Step 1: L-Valine <=> 3-Methyl-2-oxobutanoic acid. L-Valine + 2-Oxoglutarate <=> 3-Methyl-2-oxobutanoic acid + L-Glutamate (R01214, EC 2.6.1.42). Catalysed by branched-chain amino acid aminotransferase: Q785_02435, Q785_11555.
Step 2: 3-Methyl-2-oxobutanoic acid => 2-Dehydropantoate. 5,10-Methylenetetrahydrofolate + 3-Methyl-2-oxobutanoic acid + H2O <=> Tetrahydrofolate + 2-Dehydropantoate (R01226, EC 2.1.2.11). Catalysed by 3-methyl-2-oxobutanoate hydroxymethyltransferase: Q785_03555.
Step 3: 2-Dehydropantoate => (R)-Pantoate. Reaction R02472. No gene is listed for this step.
Step 4: New starting compound: L-Aspartate => beta-Alanine. L-Aspartate <=> beta-Alanine + CO2 (R00489, EC 4.1.1.11). Catalysed by aspartate 1-decarboxylase: Q785_06350.
Step 5: (R)-Pantoate + beta-Alanine => Pantothenate. ATP + (R)-Pantoate + beta-Alanine <=> AMP + Diphosphate + Pantothenate (R02473, EC 6.3.2.1). Catalysed by pantoate--beta-alanine ligase: Q785_06340.

Further reactions:
  2-Methoxy-6-all-trans-polyprenyl-1,4-benzoquinol => 5-Methoxy-2-methyl-3-(all-trans-polyprenyl)benzene-1,4-diol. S-Adenosyl-L-methionine + 2-Methoxy-6-all-trans-polyprenyl-1,4-benzoquinol <=> S-Adenosyl-L-homocysteine + 5-Methoxy-2-methyl-3-(all-trans-polyprenyl)benzene-1,4-diol (R09737, EC 2.1.1.201). Catalysed by demethylmenaquinone methyltransferase / 2-methoxy-6-polyprenyl-1,4-benzoquinol methylase: Q785_10355.
  Coproporphyrin III => Fe-coproporphyrin III. Fe-coproporphyrin III + 2 H+ <=> Coproporphyrin III + Fe2+ (R11329, EC 4.99.1.9). Catalysed by protoporphyrin/coproporphyrin ferrochelatase: Q785_06540.
  Nicotinate D-ribonucleotide => Deamino-NAD+. ATP + Nicotinate D-ribonucleotide <=> Diphosphate + Deamino-NAD+ (R03005, EC 2.7.7.18). Catalysed by nicotinate-nucleotide adenylyltransferase: Q785_08890.
  Deamino-NAD+ => NAD+. ATP + Deamino-NAD+ + Ammonia <=> AMP + Diphosphate + NAD+ (R00189, EC 6.3.1.5). Catalysed by NAD+ synthase: Q785_02145.
  D-Fructose 6-phosphate => D-Mannose 6-phosphate. D-Mannose 6-phosphate <=> D-Fructose 6-phosphate (R00772, EC 5.3.1.8). Catalysed by mannose-6-phosphate isomerase: Q785_06120.
  UDP-glucose => UDP-glucuronate. UDP-glucose + H2O + 2 NAD+ <=> UDP-glucuronate + 2 NADH + 2 H+ (R00286, EC 1.1.1.22). Catalysed by UDPglucose 6-dehydrogenase: Q785_05000.
  2-Oxo-3-hydroxy-4-phosphobutanoate <=> O-Phospho-4-hydroxy-L-threonine. O-Phospho-4-hydroxy-L-threonine + 2-Oxoglutarate <=> 2-Oxo-3-hydroxy-4-phosphobutanoate + L-Glutamate (R05085, EC 2.6.1.52). Catalysed by phosphoserine aminotransferase: Q785_00980.
  3-Amino-2-oxopropyl phosphate => Pyridoxine phosphate. 3-Amino-2-oxopropyl phosphate + 1-Deoxy-D-xylulose 5-phosphate <=> Pyridoxine phosphate + Orthophosphate + 2 H2O (R05838, EC 2.6.99.2). Catalysed by pyridoxine 5-phosphate synthase: Q785_05255.
  Pyridoxine phosphate => Pyridoxal phosphate. Pyridoxine phosphate + Oxygen <=> Hydrogen peroxide + Pyridoxal phosphate (R00278, EC 1.4.3.5). Catalysed by pyridoxamine 5'-phosphate oxidase: Q785_02430.
  Thiamine => Thiamin diphosphate. ATP + Thiamine <=> AMP + Thiamin diphosphate (R00619, EC 2.7.6.2). Catalysed by thiamine pyrophosphokinase: Q785_06880.
  (S)-Dihydroorotate => Orotate. (S)-Dihydroorotate + Fumarate <=> Orotate + Succinate (R01867, EC 1.3.98.1). Catalysed by dihydroorotate dehydrogenase (fumarate): Q785_03965.
  Orotate + 5-Phospho-alpha-D-ribose 1-diphosphate => Orotidine 5'-phosphate. Orotidine 5'-phosphate + Diphosphate <=> Orotate + 5-Phospho-alpha-D-ribose 1-diphosphate (R01870, EC 2.4.2.10). Catalysed by uridine monophosphate synthetase: Q785_03960.
  Orotidine 5'-phosphate => UMP. Orotidine 5'-phosphate <=> UMP + CO2 (R00965, EC 4.1.1.23). Catalysed by uridine monophosphate synthetase: Q785_03960.
  8-Amino-7-(carboxyamino)nonanoate => Dethiobiotin. 8-Amino-7-(carboxyamino)nonanoate + ATP <=> Dethiobiotin + ADP + Orthophosphate (R12934, EC 6.3.3.3). Catalysed by dethiobiotin synthetase: Q785_03355.
  Chorismate => 4-Amino-4-deoxychorismate. Chorismate + L-Glutamine <=> 4-Amino-4-deoxychorismate + L-Glutamate (R01716, EC 2.6.1.85). Catalysed by para-aminobenzoate synthetase component I: Q785_08905.
  4-Amino-4-deoxychorismate => 4-Aminobenzoate. 4-Amino-4-deoxychorismate <=> 4-Aminobenzoate + Pyruvate (R05553, EC 4.1.3.38). Catalysed by 4-amino-4-deoxychorismate lyase: Q785_08900.
  Phylloquinol => Vitamin K1 epoxide. Gla protein + Vitamin K1 epoxide + H2O <=> Gla protein precursor + Phylloquinol + CO2 + Oxygen (R05144, EC 4.1.1.90). Catalysed by vitamin K-dependent gamma-carboxylase: Q785_06760.
  GTP => 7,8-Dihydroneopterin 3'-triphosphate. GTP + H2O <=> 7,8-Dihydroneopterin 3'-triphosphate + Formate (R00424, EC 3.5.4.16). Catalysed by GTP cyclohydrolase IA: Q785_05555.
  7,8-Dihydroneopterin 3'-triphosphate => 6-Pyruvoyltetrahydropterin. 7,8-Dihydroneopterin 3'-triphosphate <=> 6-Pyruvoyltetrahydropterin + Triphosphate (R04286, EC 4.2.3.12). Catalysed by 6-pyruvoyltetrahydropterin/6-carboxytetrahydropterin synthase: Q785_05675.
  4-Methyl-5-(2-phosphooxyethyl)thiazole + 4-Amino-5-hydroxymethyl-2-methylpyrimidine diphosphate => Thiamin monophosphate. 4-Amino-5-hydroxymethyl-2-methylpyrimidine diphosphate + 4-Methyl-5-(2-phosphooxyethyl)thiazole <=> Diphosphate + Thiamin monophosphate (R03223, EC 2.5.1.3). Catalysed by thiamine-phosphate pyrophosphorylase: Q785_11650, Q785_11655.
  Menaquinol => 2,3-Epoxymenaquinone. 2,3-Epoxymenaquinone + Gla protein + H2O <=> Menaquinol + Gla protein precursor + CO2 + Oxygen (R09991, EC 4.1.1.90). Catalysed by vitamin K-dependent gamma-carboxylase: Q785_06760.
  NAD+ => NADP+. ATP + NAD+ <=> ADP + NADP+ (R00104, EC 2.7.1.23). Catalysed by NAD+ kinase: Q785_03915.
  Dihydrofolate <=> Folate. Dihydrofolate + NAD+ <=> Folate + NADH + H+ (R02235, EC 1.5.1.3). Catalysed by dihydrofolate reductase: Q785_01180.
  Folate => Tetrahydrofolate. Tetrahydrofolate + 2 NAD+ <=> Folate + 2 NADH + 2 H+ (R00937, EC 1.5.1.3). Catalysed by dihydrofolate reductase: Q785_01180.
  Tetrahydrofolate <=> THF-L-glutamate. ATP + Tetrahydrofolate + L-Glutamate <=> ADP + Orthophosphate + THF-L-glutamate (R00942, EC 6.3.2.17). Catalysed by dihydrofolate synthase / folylpolyglutamate synthase: Q785_06905.
  Folate => Tetrahydrofolate. Tetrahydrofolate + 2 NADP+ <=> Folate + 2 NADPH + 2 H+ (R00940, EC 1.5.1.3). Catalysed by dihydrofolate reductase: Q785_01180.
  Dihydrofolate <=> Folate. Dihydrofolate + NADP+ <=> Folate + NADPH + H+ (R02236, EC 1.5.1.3). Catalysed by dihydrofolate reductase: Q785_01180.
  4-Amino-5-hydroxymethyl-2-methylpyrimidine => 4-Amino-2-methyl-5-(phosphooxymethyl)pyrimidine. ATP + 4-Amino-5-hydroxymethyl-2-methylpyrimidine <=> ADP + 4-Amino-2-methyl-5-(phosphooxymethyl)pyrimidine (R03471, EC 2.7.1.49). Catalysed by hydroxymethylpyrimidine/phosphomethylpyrimidine kinase: Q785_11630.
  Enzyme N6-(dihydrolipoyl)lysine <=> Enzyme N6-(lipoyl)lysine. Enzyme N6-(dihydrolipoyl)lysine + NAD+ <=> Enzyme N6-(lipoyl)lysine + NADH + H+ (R07618, EC 1.8.1.4). Catalysed by dihydrolipoyl dehydrogenase: Q785_07150, Q785_09430.
  L-Methionine => S-Adenosyl-L-methionine. Orthophosphate + Diphosphate + S-Adenosyl-L-methionine <=> ATP + L-Methionine + H2O (R00177, EC 2.5.1.6). Catalysed by S-adenosylmethionine synthetase: Q785_01580.
  Nicotinamide => Nicotinate. Nicotinamide + H2O <=> Nicotinate + Ammonia (R01268, EC 3.5.1.19). Catalysed by nicotinamidase/pyrazinamidase: Q785_06000.
  Nicotinate => Nicotinate D-ribonucleotide. Nicotinate D-ribonucleotide + Diphosphate + ADP + Orthophosphate <=> Nicotinate + 5-Phospho-alpha-D-ribose 1-diphosphate + ATP + H2O + H+ (R01724, EC 6.3.4.21). Catalysed by nicotinate phosphoribosyltransferase: Q785_10325.
  L-Cysteine => [Enzyme]-S-sulfanylcysteine. [Enzyme]-cysteine + L-Cysteine <=> [Enzyme]-S-sulfanylcysteine + L-Alanine (R07460, EC 2.8.1.7). Catalysed by cysteine desulfurase: Q785_01915.
  7,8-Dihydrobiopterin => Tetrahydrobiopterin. Tetrahydrobiopterin + NADP+ <=> 7,8-Dihydrobiopterin + NADPH + H+ (R11765, EC 1.5.1.3). Catalysed by dihydrofolate reductase: Q785_01180.
  THF-polyglutamate <=> THF-polyglutamate. ATP + THF-polyglutamate(n) + L-Glutamate <=> ADP + Orthophosphate + THF-polyglutamate(n+1) (R04241, EC 6.3.2.17). Catalysed by dihydrofolate synthase / folylpolyglutamate synthase: Q785_06905.

Modules complete in this genome:
  Adenine ribonucleotide biosynthesis, IMP => ADP,ATP (M00049)
  Pyrimidine ribonucleotide biosynthesis, UMP => UDP/UTP,CDP/CTP (M00052)
  C1-unit interconversion, prokaryotes (M00140)
  Coenzyme A biosynthesis, pantothenate => CoA (M00120)
  Biotin biosynthesis, pimeloyl-ACP/CoA => biotin (M00123)
  Lipoic acid biosynthesis, plants and bacteria, octanoyl-ACP => dihydrolipoyl-E2/H (M00881)
